Cardiolipin Biosynthesis CL(18:2(9Z,12Z)/20:0/20:3(5Z,8Z,11Z)/20:4(5Z,8Z,11Z,14Z)) (SMP0085369, PW086387)

Organism: Caenorhabditis elegans
Category: Metabolite Pathway / Metabolic

Summary
Cardiolipin (CL) is an important component of the inner mitochondrial membrane where it constitutes about 20% of the total lipid composition. It is essential for the optimal function of numerous enzymes that are involved in mitochondrial energy metabolism (Wikipedia). Cardiolipin biosynthesis occurs mainly in the mitochondria, but there also exists an alternative synthesis route for CDP-diacylglycerol that takes place in the endoplasmic reticulum. This second route may supplement this pathway. All membrane-localized enzymes are coloured dark green in the image. First, dihydroxyacetone phosphate (or glycerone phosphate) from glycolysis is used by the cytosolic enzyme glycerol-3-phosphate dehydrogenase [NAD(+)] to synthesize sn-glycerol 3-phosphate. Second, the mitochondrial outer membrane enzyme glycerol-3-phosphate acyltransferase esterifies an acyl-group to the sn-1 position of sn-glycerol 3-phosphate to form 1-acyl-sn-glycerol 3-phosphate (lysophosphatidic acid or LPA). Third, the enzyme 1-acyl-sn-glycerol-3-phosphate acyltransferase converts LPA into phosphatidic acid (PA or 1,2-diacyl-sn-glycerol 3-phosphate) by esterifying an acyl-group to the sn-2 position of the glycerol backbone. PA is then transferred to the inner mitochondrial membrane to continue cardiolipin synthesis. Fourth, magnesium-dependent phosphatidate cytidylyltransferase catalyzes the conversion of PA into CDP-diacylglycerol. Fifth, CDP-diacylglycerol--glycerol-3-phosphate 3-phosphatidyltransferase synthesizes phosphatidylglycerophosphate (PGP). Sixth, phosphatidylglycerophosphatase and protein-tyrosine phosphatase dephosphorylates PGP to form phosphatidylglycerol (PG). Last, cardiolipin synthase catalyzes the synthesis of cardiolipin by transferring a phosphatidyl group from a second CDP-diacylglycerol to PG.

Steps
1. NADH + Dihydroxyacetone phosphate + Hydrogen Ion => NAD + Glycerol 3-phosphate; enzyme: Glycerol-3-phosphate dehydrogenase [NAD(+)], cytoplasmic (gpdh-2)
2. Linoleoyl-CoA + Glycerol 3-phosphate => Coenzyme A + LPA(18:2(9Z,12Z)/0:0); enzyme: Probable glycerol-3-phosphate acyltransferase, mitochondrial (acl-6)
3. Eicosanoyl-CoA + LPA(18:2(9Z,12Z)/0:0) => Coenzyme A + PA(18:2(9Z,12Z)/20:0); enzyme: Putative 1-acyl-sn-glycerol-3-phosphate acyltransferase acl-1 (acl-1)
4. Transport: PA(18:2(9Z,12Z)/20:0) [Mitochondrial Outer Membrane] => PA(18:2(9Z,12Z)/20:0) [Mitochondrial Inner Membrane]
5. PA(18:2(9Z,12Z)/20:0) + Cytidine triphosphate => CDP-DG(18:2(9Z,12Z)/20:0) + Pyrophosphate; enzyme: Phosphatidate cytidylyltransferase (cdgs-1); EC 2.7.7.41
6. CDP-DG(18:2(9Z,12Z)/20:0) + Glycerol 3-phosphate => PGP(18:2(9Z,12Z)/20:0) + Cytidine monophosphate; enzyme: CDP-diacylglycerol--glycerol-3-phosphate 3-phosphatidyltransferase (pgs-1); EC 2.7.8.5
7. PGP(18:2(9Z,12Z)/20:0) + Water => PG(18:2(9Z,12Z)/20:0) + Phosphate; enzyme: Uncharacterized protein (F13D11.3)
8. CDP-DG(20:3(5Z,8Z,11Z)/20:4(5Z,8Z,11Z,14Z)) + PG(18:2(9Z,12Z)/20:0) => Cytidine monophosphate + CL(18:2(9Z,12Z)/20:0/20:3(5Z,8Z,11Z)/20:4(5Z,8Z,11Z,14Z)); enzyme: Probable cardiolipin synthase (CMP-forming) (crls-1)

Linked pathways
Glycolysis via Dihydroxyacetone phosphate

Proteins
Probable glycerol-3-phosphate dehydrogenase 2 (gpdh-2, P34517); Probable cardiolipin synthase (CMP-forming) (crls-1, O01916); Uncharacterized protein (F13D11.3, Q19388); CDP-diacylglycerol--glycerol-3-phosphate 3-phosphatidyltransferase (pgs-1, Q9BL79); Phosphatidate cytidylyltransferase (cdgs-1, P53439); Putative 1-acyl-sn-glycerol-3-phosphate acyltransferase acl-1 (acl-1, Q93841); Probable glycerol-3-phosphate acyltransferase, mitochondrial (acl-6, Q22949)

Metabolites
CDP-DG(18:2(9Z,12Z)/20:0); CDP-DG(20:3(5Z,8Z,11Z)/20:4(5Z,8Z,11Z,14Z)); CL(18:2(9Z,12Z)/20:0/20:3(5Z,8Z,11Z)/20:4(5Z,8Z,11Z,14Z)); Coenzyme A; Cytidine monophosphate; Cytidine triphosphate; Dihydroxyacetone phosphate; Eicosanoyl-CoA; Glycerol 3-phosphate; Hydrogen Ion; LPA(18:2(9Z,12Z)/0:0); Linoleoyl-CoA; NAD; NADH; PA(18:2(9Z,12Z)/20:0); PG(18:2(9Z,12Z)/20:0); PGP(18:2(9Z,12Z)/20:0); Phosphate; Pyrophosphate; Water

References
PMID 22409430, PMID 28978773, PMID 26121959, PMID 7906398, PMID 9851916, PMID 24449268